Aliivibrio_sp_A24_bc68_testmultiplegenomes (TheMEMOLab/SalmonMicrobialGenomeAtlas_SMGA): Peptide metabolism
Organism: an organism or community that the file does not name
18 reactions and 4 genes.

reaction | equation | compartment | EC | gene rule | PMID
Hydrolysis of L-alanyl-L-aspartate | L-alanyl-L-aspartate + H2O ⇌ L-alanine + L-aspartate | cytosol | - | Aliivibrio_sp._A24_bc68__testmultiplegenomes.RAST.CDS.646 or Aliivibrio_sp._A24_bc68__testmultiplegenomes.RAST.CDS.1483 or Aliivibrio_sp._A24_bc68__testmultiplegenomes.RAST.CDS.2456 or Aliivibrio_sp._A24_bc68__testmultiplegenomes.RAST.CDS.2234 | -
Hydrolysis of L-alanyl-L-glutamine | L-alanyl-L-glutamine + H2O ⇌ L-alanine + L-glutamine | cytosol | - | Aliivibrio_sp._A24_bc68__testmultiplegenomes.RAST.CDS.646 or Aliivibrio_sp._A24_bc68__testmultiplegenomes.RAST.CDS.1483 or Aliivibrio_sp._A24_bc68__testmultiplegenomes.RAST.CDS.2456 or Aliivibrio_sp._A24_bc68__testmultiplegenomes.RAST.CDS.2234 | -
Hydrolysis of L-alanyl-L-glutamate | L-alanyl-L-glutamate + H2O ⇌ L-alanine + L-glutamate | cytosol | - | Aliivibrio_sp._A24_bc68__testmultiplegenomes.RAST.CDS.646 or Aliivibrio_sp._A24_bc68__testmultiplegenomes.RAST.CDS.1483 or Aliivibrio_sp._A24_bc68__testmultiplegenomes.RAST.CDS.2456 or Aliivibrio_sp._A24_bc68__testmultiplegenomes.RAST.CDS.2234 | -
Hydrolysis of L-alanylglycine | L-alanylglycine + H2O ⇌ L-alanine + Glycine | cytosol | - | Aliivibrio_sp._A24_bc68__testmultiplegenomes.RAST.CDS.646 or Aliivibrio_sp._A24_bc68__testmultiplegenomes.RAST.CDS.1483 or Aliivibrio_sp._A24_bc68__testmultiplegenomes.RAST.CDS.2456 or Aliivibrio_sp._A24_bc68__testmultiplegenomes.RAST.CDS.2234 | -
Hydrolysis of L-alanyl-L-histidine | L-alanyl-L-histidine + H2O ⇌ L-alanine + L-histidine | cytosol | - | Aliivibrio_sp._A24_bc68__testmultiplegenomes.RAST.CDS.646 or Aliivibrio_sp._A24_bc68__testmultiplegenomes.RAST.CDS.1483 or Aliivibrio_sp._A24_bc68__testmultiplegenomes.RAST.CDS.2456 or Aliivibrio_sp._A24_bc68__testmultiplegenomes.RAST.CDS.2234 | -
Hydrolysis of L-alanyl-L-leucine | L-alanyl-L-leucine + H2O ⇌ L-alanine + L-leucine | cytosol | - | Aliivibrio_sp._A24_bc68__testmultiplegenomes.RAST.CDS.646 or Aliivibrio_sp._A24_bc68__testmultiplegenomes.RAST.CDS.1483 or Aliivibrio_sp._A24_bc68__testmultiplegenomes.RAST.CDS.2456 or Aliivibrio_sp._A24_bc68__testmultiplegenomes.RAST.CDS.2234 | -
Hydrolysis of L-alanyl-L-threonine | L-alanyl-L-threonine + H2O ⇌ L-alanine + L-threonine | cytosol | - | Aliivibrio_sp._A24_bc68__testmultiplegenomes.RAST.CDS.646 or Aliivibrio_sp._A24_bc68__testmultiplegenomes.RAST.CDS.1483 or Aliivibrio_sp._A24_bc68__testmultiplegenomes.RAST.CDS.2456 or Aliivibrio_sp._A24_bc68__testmultiplegenomes.RAST.CDS.2234 | -
Hydrolysis of L-methionyl-L-alanine | H2O + L-methionyl-L-alanine ⇌ L-alanine + L-methionine | cytosol | - | Aliivibrio_sp._A24_bc68__testmultiplegenomes.RAST.CDS.646 or Aliivibrio_sp._A24_bc68__testmultiplegenomes.RAST.CDS.1483 or Aliivibrio_sp._A24_bc68__testmultiplegenomes.RAST.CDS.2456 or Aliivibrio_sp._A24_bc68__testmultiplegenomes.RAST.CDS.2234 | -
Hydrolysis of Glycyl-L-methionine | Glycyl-L-methionine + H2O ⇌ Glycine + L-methionine | cytosol | - | Aliivibrio_sp._A24_bc68__testmultiplegenomes.RAST.CDS.646 or Aliivibrio_sp._A24_bc68__testmultiplegenomes.RAST.CDS.1483 or Aliivibrio_sp._A24_bc68__testmultiplegenomes.RAST.CDS.2456 or Aliivibrio_sp._A24_bc68__testmultiplegenomes.RAST.CDS.2234 | -
Hydrolysis of Glycyl-L-asparagine | Glycyl-L-asparagine + H2O ⇌ L-asparagine + Glycine | cytosol | - | Aliivibrio_sp._A24_bc68__testmultiplegenomes.RAST.CDS.646 or Aliivibrio_sp._A24_bc68__testmultiplegenomes.RAST.CDS.1483 or Aliivibrio_sp._A24_bc68__testmultiplegenomes.RAST.CDS.2456 or Aliivibrio_sp._A24_bc68__testmultiplegenomes.RAST.CDS.2234 | -
Hydrolysis of Glycyl-L-aspartate | Glycyl-L-aspartate + H2O ⇌ L-aspartate + Glycine | cytosol | - | Aliivibrio_sp._A24_bc68__testmultiplegenomes.RAST.CDS.646 or Aliivibrio_sp._A24_bc68__testmultiplegenomes.RAST.CDS.1483 or Aliivibrio_sp._A24_bc68__testmultiplegenomes.RAST.CDS.2456 or Aliivibrio_sp._A24_bc68__testmultiplegenomes.RAST.CDS.2234 | -
Hydrolysis of Glycyl-L-glutamine | Glycyl-L-glutamine + H2O ⇌ L-glutamine + Glycine | cytosol | - | Aliivibrio_sp._A24_bc68__testmultiplegenomes.RAST.CDS.646 or Aliivibrio_sp._A24_bc68__testmultiplegenomes.RAST.CDS.1483 or Aliivibrio_sp._A24_bc68__testmultiplegenomes.RAST.CDS.2456 or Aliivibrio_sp._A24_bc68__testmultiplegenomes.RAST.CDS.2234 | -
Hydrolysis of Glycyl-L-glutamate | Glycyl-L-glutamate + H2O ⇌ L-glutamate + Glycine | cytosol | - | Aliivibrio_sp._A24_bc68__testmultiplegenomes.RAST.CDS.646 or Aliivibrio_sp._A24_bc68__testmultiplegenomes.RAST.CDS.1483 or Aliivibrio_sp._A24_bc68__testmultiplegenomes.RAST.CDS.2456 or Aliivibrio_sp._A24_bc68__testmultiplegenomes.RAST.CDS.2234 | -
Hydrolysis of Glycylleucine | Glycylleucine + H2O ⇌ Glycine + L-leucine | cytosol | 3.4.11.2 | Aliivibrio_sp._A24_bc68__testmultiplegenomes.RAST.CDS.646 or Aliivibrio_sp._A24_bc68__testmultiplegenomes.RAST.CDS.1483 or Aliivibrio_sp._A24_bc68__testmultiplegenomes.RAST.CDS.2456 or Aliivibrio_sp._A24_bc68__testmultiplegenomes.RAST.CDS.2234 | -
Hydrolysis of Glycylphenylalanine | Glycylphenylalanine + H2O ⇌ Glycine + L-phenylalanine | cytosol | 3.4.11.2, 3.4.13 | Aliivibrio_sp._A24_bc68__testmultiplegenomes.RAST.CDS.646 or Aliivibrio_sp._A24_bc68__testmultiplegenomes.RAST.CDS.1483 or Aliivibrio_sp._A24_bc68__testmultiplegenomes.RAST.CDS.2456 or Aliivibrio_sp._A24_bc68__testmultiplegenomes.RAST.CDS.2234 | -
Hydrolysis of Prolylglycine | Glycylproline + H2O ⇌ Glycine + L-proline | cytosol | 3.4.13.18 | Aliivibrio_sp._A24_bc68__testmultiplegenomes.RAST.CDS.646 or Aliivibrio_sp._A24_bc68__testmultiplegenomes.RAST.CDS.1483 or Aliivibrio_sp._A24_bc68__testmultiplegenomes.RAST.CDS.2456 or Aliivibrio_sp._A24_bc68__testmultiplegenomes.RAST.CDS.2234 | -
Hydrolysis of Glycyl-L-tyrosine | Glycyl-L-tyrosine + H2O ⇌ Glycine + L-tyrosine | cytosol | - | Aliivibrio_sp._A24_bc68__testmultiplegenomes.RAST.CDS.646 or Aliivibrio_sp._A24_bc68__testmultiplegenomes.RAST.CDS.1483 or Aliivibrio_sp._A24_bc68__testmultiplegenomes.RAST.CDS.2456 or Aliivibrio_sp._A24_bc68__testmultiplegenomes.RAST.CDS.2234 | -
Gly-Cys aminopeptidase | Gly-Cys + H2O → L-cysteine + Glycine | cytosol | - | Aliivibrio_sp._A24_bc68__testmultiplegenomes.RAST.CDS.646 or Aliivibrio_sp._A24_bc68__testmultiplegenomes.RAST.CDS.1483 or Aliivibrio_sp._A24_bc68__testmultiplegenomes.RAST.CDS.2456 or Aliivibrio_sp._A24_bc68__testmultiplegenomes.RAST.CDS.2234 | -